Cyanoamino acid metabolism in Klebsiella pneumoniae subsp. pneumoniae (strain HS11286)
Subsystem of Path2Models BMID000000141062, a genome-scale metabolic model of Klebsiella pneumoniae subsp. pneumoniae (strain HS11286). It holds 10 reactions and 9 genes.
The model assigns no subsystems; reactions are grouped by the KEGG pathway of their KEGG reaction, so a group may be only a fragment of its pathway. Arrows are two-way because the pipeline did not curate directions.

1. 5,10-Methylenetetrahydrofolate:glycine hydroxymethyltransferase (MNXR2619_i), EC 2.1.2.1
   (6R)-5,10-methylenetetrahydrofolate + H2O + glycine <=> L-serine + (6S)-5,6,7,8-tetrahydrofolate  (intracellular)
   Genes: KPHS_39470 or KPHS_44060

2. (5-Glutamyl)-peptide:amino-acid 5-glutamyltransferase (MNXR41383_i), EC 2.3.2.2
   H2O + gamma-Glutamyl-beta-cyanoalanine <=> H(+) + 3-cyano-L-alaninate + L-glutamate  (intracellular)
   Genes: KPHS_27170 or KPHS_49600

3. gamma-Glutamyl-beta-aminopropiononitrile amidohydrolase (MNXR59575_i), EC 2.3.2.2
   H2O + gamma-glutamyl-beta-aminopropiononitrile <=> β-aminopropionitrile + L-glutamate  (intracellular)
   Genes: KPHS_27170 or KPHS_49600

4. RXN-5341.c (MNXR22682_i), EC 3.2.1.21
   H2O + linamarin <=> beta-D-glucose + 2-hydroxy-2-methylpropanenitrile  (intracellular)
   Genes: KPHS_36320

5. RXN-9674.c (MNXR23958_i), EC 3.2.1.21
   beta-D-glucose + (2R)-2-hydroxy-2-methylbutanenitrile <=> lotaustralin + H2O  (intracellular)
   Genes: KPHS_36320

6. RXN-9588.c (MNXR12066_i), EC 3.2.1.-, 3.2.1.21
   H2O + dhurrin <=> beta-D-glucose + (S)-4-hydroxymandelonitrile  (intracellular)
   Genes: KPHS_36320

7. amygdalin beta-glucosidase (MNXR8496_i), EC 3.2.1.117, 3.2.1.21
   H2O + (R)-amygdalin <=> (R)-prunasin + D-glucopyranose  (intracellular)
   Genes: KPHS_36320

8. (R)-Prunasin beta-D-glucohydrolase (MNXR8497_i), EC 3.2.1.118, 3.2.1.21
   H2O + (R)-prunasin <=> mandelonitrile + D-glucopyranose  (intracellular)
   Genes: KPHS_36320

9. L-aspartate:ammonia ligase (AMP-forming) (MNXR844_i), EC 6.3.1.1, 6.3.5.4
   H(+) + diphosphate(3-) + AMP + L-asparagine zwitterion <=> NH4(+) + ATP + L-aspartate(1-)  (intracellular)
   Genes: KPHS_00030 or KPHS_15280 or KPHS_20440 or KPHS_20950

10. L-Asparagine amidohydrolase (MNXR842_i), EC 3.5.1.1, 3.5.1.38, 3.5.5.4
   NH4(+) + L-aspartate(1-) <=> L-asparagine zwitterion + H2O  (intracellular)
   Genes: KPHS_20440 or KPHS_20950 or KPHS_00030 or KPHS_15280